Nitrogen metabolism in Escherichia coli 2722950
Subsystem of AGORA2 Escherichia coli 2722950, a genome-scale metabolic model of Escherichia coli 2722950, version 2.01. It holds 7 reactions and 6 genes.

1. carbamate hydro-lyase (CBMTHL), EC 4.2.1.104
   Cyanate + Water => Carbamate  (cytosol)
   Genes: EC2722950_RS03155 or WP_000616243.1

2. carbamate hydro-lyase (CBMTHL2), EC 4.2.1.104
   Carbamate + 2 proton <=> Carbon dioxide + Ammonium  (cytosol)
   Genes: WP_000616243.1 or EC2722950_RS03155

3. Cyanate C-N-lyase (CYNTCNL)
   Cyanate + proton + Bicarbonate <=> Carbamate + Carbon dioxide  (cytosol)
   Genes: WP_000616243.1 or EC2722950_RS03155

4. NADH:hydroxylamine oxidoreductase (HAMNOR)
   Water + Nicotinamide adenine dinucleotide + Ammonium <=> 2 proton + Hydroxylamine + Nicotinamide adenine dinucleotide - reduced  (cytosol)
   Genes: WP_000458809.1 or EC2722950_RS06185

5. nitric oxide dioxygenase (NODOx), EC 1.14.12.17
   Nicotinamide adenine dinucleotide - reduced + 2 Nitric oxide + 2 O2 => proton + Nicotinamide adenine dinucleotide + 2 Nitrate  (cytosol)
   Genes: 1116121.3.2936_88.peg

6. nitric oxide dioxygenase (NODOy), EC 1.14.12.17
   Nicotinamide adenine dinucleotide phosphate - reduced + 2 Nitric oxide + 2 O2 => proton + Nicotinamide adenine dinucleotide phosphate + 2 Nitrate  (cytosol)
   Genes: 1116121.3.2936_88.peg

7. Ureidoglycolate hydrolase (UGLYCH), EC 3.5.3.19
   Water + 2 proton + (-)-Ureidoglycolate => Carbon dioxide + glyoxylate + 2 Ammonium  (cytosol)
   Genes: EC2722950_RS04045